L-arginine biosynthesis I (via L-ornithine) in an organism that the file does not name
Subsystem of halo_metacycmodel_60 (Halo-GEM), a genome-scale metabolic model of an organism that the file does not name. It holds 4 reactions and 6 genes.

reaction | equation | compartment | EC | gene rule | PMID
CARBPSYN-RXN: carbamoyl phosphate synthase;carbamoyl-phosphate synthetase;carbamoyl phosphate synthetase;glutamine-dependent carbamoyl-phosphate synthase;carbamoyl-phosphate synthase (glutamine-hydrolysing) | 2 ATP + L-glutamine + hydrogencarbonate + H2O -> 2 ADP + carbamoyl phosphate + L-glutamate + 2 H+ + phosphate | system | 6.3.5.5 | g1968 or g2282 or g2283 | -
ORNCARBAMTRANSFER-RXN: L-ornithine carbamoyltransferase;ornithine carbamoyltransferase, catabolic | carbamoyl phosphate + L-ornithine <-> L-citrulline + H+ + phosphate | system | 2.1.3.3 | g3244 | -
ARGSUCCINSYN-RXN: arginosuccinate synthetase;argininosuccinate synthase | ATP + L-aspartate + L-citrulline -> AMP + L-arginino-succinate + diphosphate + H+ | system | 6.3.4.5 | g0072 | -
ARGSUCCINLYA-RXN: argininosuccinate lyase;argininosuccinase | L-arginino-succinate <-> L-arginine + fumarate | system | 4.3.2.1 | g1809 | -